Pathway: Metabolic pathways - Erysipelothrix rhusiopathiae Fujisawa (part 3 of 3)
KEGG pathway erh01100
Organism: Erysipelothrix rhusiopathiae Fujisawa (Prokaryotes > Bacteria > other Bacillota > Erysipelothrix)
The steps and any description are KEGG's general ones. This genome's genes are matched to them by orthology.

Further reactions:
dGDP <=> dGTP. dGTP + Pyruvate <=> dGDP + Phosphoenolpyruvate (R01858, EC 2.7.1.40). Catalysed by pyruvate kinase: pyk.
dGDP <=> dGMP. ATP + dGMP <=> ADP + dGDP (R02090, EC 2.7.4.8). Catalysed by guanylate kinase: gmk.
dCDP <=> dCMP. ATP + dCMP <=> ADP + dCDP (R01665, EC 2.7.4.25). Catalysed by CMP/dCMP kinase: cmk.
L-Alanine <=> Pyruvate. L-Alanine + NAD+ + H2O <=> Pyruvate + Ammonia + NADH + H+ (R00396, EC 1.4.1.1). Catalysed by alanine dehydrogenase: ald (ERH_1073).
L-Alanine <=> D-Alanine (R00401, EC 5.1.1.1). Catalysed by alanine racemase: alr1 (ERH_0068).
2,3-Dihydroxytoluene <=> 2-Hydroxy-6-keto-2,4-heptadienoate. 2,3-Dihydroxytoluene + Oxygen <=> 2-Hydroxy-6-keto-2,4-heptadienoate (R04089, EC 1.13.11.2). Catalysed by catechol 2,3-dioxygenase: ERH_0031.
L-Citrulline <=> L-Arginine. L-Arginine + H2O <=> L-Citrulline + Ammonia (R00552, EC 3.5.3.6). Catalysed by arginine deiminase: arcA (ERH_0795).
O-Phospho-L-serine <=> L-Cysteine. O-Phospho-L-serine + Hydrogen sulfide <=> L-Cysteine + Orthophosphate (R07274, EC 2.5.1.47). Catalysed by cysteine synthase: cysK.
Thymine <=> Thymidine. Thymidine + Orthophosphate <=> Thymine + 2-Deoxy-D-ribose 1-phosphate (R01570, EC 2.4.2.2). Catalysed by pyrimidine-nucleoside phosphorylase: pdp.
Thymidine <=> dTMP. ATP + Thymidine <=> ADP + dTMP (R01567, EC 2.7.1.21). Catalysed by thymidine kinase: tdk (ERH_1613).
dTTP <=> dTMP. dTTP + H2O <=> dTMP + Diphosphate (R11323, EC 3.6.1.-). Catalysed by nucleoside triphosphate pyrophosphatase: maf.
Biotin <=> Biotinyl-5'-AMP. ATP + Biotin <=> Diphosphate + Biotinyl-5'-AMP (R01074, EC 6.3.4.15). Catalysed by BirA family transcriptional regulator, biotin operon repressor / biotin---[acetyl-CoA-carboxylase] ligase: birA (ERH_0748).
Biotinyl-5'-AMP <=> Holo-[carboxylase]. Biotinyl-5'-AMP + Apo-[carboxylase] <=> AMP + Holo-[carboxylase] (R05145, EC 6.3.4.15). Catalysed by BirA family transcriptional regulator, biotin operon repressor / biotin---[acetyl-CoA-carboxylase] ligase: birA.
HCO3- <=> CO2. HCO3- + H+ <=> CO2 + H2O (R10092, EC 4.2.1.1). Catalysed by carbonic anhydrase: cynT (ERH_0845).
Tetrahydrobiopterin <=> 7,8-Dihydrobiopterin. Tetrahydrobiopterin + NADP+ <=> 7,8-Dihydrobiopterin + NADPH + H+ (R11765, EC 1.5.1.3). Catalysed by dihydrofolate reductase: folA.
N-Acetylneuraminate <=> N-Acetyl-D-mannosamine. N-Acetylneuraminate <=> N-Acetyl-D-mannosamine + Pyruvate (R01811, EC 4.1.3.3). Catalysed by N-acetylneuraminate lyase: nanA (ERH_1249).
Galactosylceramide <=> GM4. Galactosylceramide + N-Acetylneuraminate <=> GM4 + H2O (R04018, EC 3.2.1.18). Catalysed by sialidase-1: nanH.1 (ERH_0299).
Reduced FMN <=> FMN. Reduced FMN + NADP+ <=> FMN + NADPH + H+ (R05706, EC 1.5.1.38). Catalysed by FMN reductase: ERH_1516; FMN reductase (NADPH): ERH_0152.
Propanoate <=> Propanoyl phosphate. ATP + Propanoate <=> ADP + Propanoyl phosphate (R01353, EC 2.7.2.1). Catalysed by acetate kinase: ackA.
D-Galactosamine 6-phosphate <=> D-Tagatose 6-phosphate. D-Galactosamine 6-phosphate + H2O <=> D-Tagatose 6-phosphate + Ammonia (R08365, EC 3.5.99.-). Catalysed by D-galactosamine 6-phosphate deaminase/isomerase: agaS (ERH_0287).
D-Tagatose 6-phosphate <=> D-Tagatose 1,6-bisphosphate. D-Tagatose 6-phosphate + ATP <=> D-Tagatose 1,6-bisphosphate + ADP (R03236, EC 2.7.1.11). Catalysed by 6-phosphofructokinase 1: pfkA; ATP-dependent phosphofructokinase / diphosphate-dependent phosphofructokinase: ERH_1051.
D-Tagatose 1,6-bisphosphate <=> D-Glyceraldehyde 3-phosphate. D-Tagatose 1,6-bisphosphate <=> Glycerone phosphate + D-Glyceraldehyde 3-phosphate (R01069, EC 4.1.2.40). Catalysed by D-tagatose-1,6-bisphosphate aldolase subunit GatZ/KbaZ: agaZ (ERH_0277).
D-Tagatose 6-phosphate <=> D-Tagatose 1,6-bisphosphate. CTP + D-Tagatose 6-phosphate <=> CDP + D-Tagatose 1,6-bisphosphate (R03237, EC 2.7.1.11). Catalysed by 6-phosphofructokinase 1: pfkA.
D-Tagatose 6-phosphate <=> D-Tagatose 1,6-bisphosphate. UTP + D-Tagatose 6-phosphate <=> UDP + D-Tagatose 1,6-bisphosphate (R03238, EC 2.7.1.11). Catalysed by 6-phosphofructokinase 1: pfkA.
D-Tagatose 6-phosphate <=> D-Tagatose 1,6-bisphosphate. ITP + D-Tagatose 6-phosphate <=> IDP + D-Tagatose 1,6-bisphosphate (R03239, EC 2.7.1.11). Catalysed by 6-phosphofructokinase 1: pfkA.
myo-Inositol 4-phosphate <=> myo-Inositol. myo-Inositol 4-phosphate + H2O <=> myo-Inositol + Orthophosphate (R01186, EC 3.1.3.25). Catalysed by myo-inositol-1(or 4)-monophosphatase: suhB.1, suhB.2.
4-Aminobutyraldehyde <=> 4-Aminobutanoate. 4-Aminobutyraldehyde + NADP+ + H2O <=> 4-Aminobutanoate + NADPH + H+ (R01986, EC 1.2.1.3). Catalysed by aldehyde dehydrogenase (NAD+): aldH.
4-Aminobutyraldehyde <=> 4-Aminobutanoate. 4-Aminobutyraldehyde + NAD+ + H2O <=> 4-Aminobutanoate + NADH + H+ (R02549, EC 1.2.1.3). Catalysed by aldehyde dehydrogenase (NAD+): aldH.
3,4-Dihydroxymandelaldehyde <=> 3,4-Dihydroxyphenylethyleneglycol. 3,4-Dihydroxyphenylethyleneglycol + NAD+ <=> 3,4-Dihydroxymandelaldehyde + NADH + H+ (R04880, EC 1.1.1.1). Catalysed by acetaldehyde dehydrogenase / alcohol dehydrogenase: ERH_1346.
3'-Phosphoadenylyl sulfate <=> Adenylyl sulfate. 3'-Phosphoadenylyl sulfate + H2O <=> Adenylyl sulfate + Orthophosphate (R00508, EC 3.1.3.7). Catalysed by bifunctional oligoribonuclease and PAP phosphatase NrnA: ERH_0923.
Galactitol <=> Galactitol 1-phosphate. Galactitol + Protein N(pi)-phospho-L-histidine <=> Galactitol 1-phosphate + Protein histidine (R05570, EC 2.7.1.200). Catalysed by galactitol PTS system EIIA component: ERH_0134; galactitol PTS system EIIB component: ERH_0135; galactitol PTS system EIIC component: ERH_0133.
Lactose <=> alpha-D-Glucose + D-Galactose. Lactose + H2O <=> alpha-D-Glucose + D-Galactose (R01678, EC 3.2.1.23). Catalysed by beta-galactosidase: ERH_0780.
sn-Glycerol 3-phosphate <=> Glycerone phosphate. sn-Glycerol 3-phosphate + NAD+ <=> Glycerone phosphate + NADH + H+ (R00842, EC 1.1.1.94). Catalysed by glycerol-3-phosphate dehydrogenase (NAD(P)+): gpsA (ERH_0951).
sn-Glycerol 3-phosphate <=> Glycerone phosphate. sn-Glycerol 3-phosphate + NADP+ <=> Glycerone phosphate + NADPH + H+ (R00844, EC 1.1.1.94). Catalysed by glycerol-3-phosphate dehydrogenase (NAD(P)+): gpsA.
sn-Glycerol 3-phosphate <=> Glycerol. ATP + Glycerol <=> ADP + sn-Glycerol 3-phosphate (R00847, EC 2.7.1.30). Catalysed by glycerol kinase: glpK (ERH_0195).
sn-Glycerol 3-phosphate <=> 1-Acyl-sn-glycerol 3-phosphate. Acyl phosphate + sn-Glycerol 3-phosphate <=> 1-Acyl-sn-glycerol 3-phosphate + Orthophosphate (R12241, EC 2.3.1.275). Catalysed by acyl phosphate:glycerol-3-phosphate acyltransferase: plsY (ERH_0938).
1,2-Diacyl-sn-glycerol <=> 1,2-Diacyl-3-alpha-D-glucosyl-sn-glycerol. UDP-glucose + 1,2-Diacyl-sn-glycerol <=> UDP + 1,2-Diacyl-3-alpha-D-glucosyl-sn-glycerol (R10850, EC 2.4.1.337). Catalysed by 1,2-diacylglycerol 3-alpha-glucosyltransferase: ERH_0631.
1,2-Diacyl-3-alpha-D-glucosyl-sn-glycerol <=> alpha-Kojibiosyldiacylglycerol. UDP-glucose + 1,2-Diacyl-3-alpha-D-glucosyl-sn-glycerol <=> UDP + alpha-Kojibiosyldiacylglycerol (R05164, EC 2.4.1.208). Catalysed by 1,2-diacylglycerol-3-alpha-glucose alpha-1,2-glucosyltransferase: ERH_1568.
N-Acetyl-D-glucosamine 6-phosphate <=> D-Glucosamine 6-phosphate. N-Acetyl-D-glucosamine 6-phosphate + H2O <=> D-Glucosamine 6-phosphate + Acetate (R02059, EC 3.5.1.25). Catalysed by N-acetylglucosamine-6-phosphate deacetylase: nagA (ERH_1205).
N-Acetyl-D-glucosamine 6-phosphate <=> N-Acetyl-D-mannosamine 6-phosphate (R02087, EC 5.1.3.9). Catalysed by N-acylglucosamine-6-phosphate 2-epimerase: nanE.1 (ERH_0254), nanE.2 (ERH_1243).
N-Acetyl-D-glucosamine 6-phosphate <=> N-Acetylmuramic acid 6-phosphate. (R)-Lactate + N-Acetyl-D-glucosamine 6-phosphate <=> N-Acetylmuramic acid 6-phosphate + H2O (R08555, EC 4.2.1.126). Catalysed by N-acetylmuramic acid 6-phosphate etherase: murQ (ERH_0853).
Globotriaosylceramide <=> Globoside. H2O + Globoside <=> N-Acetyl-D-galactosamine + Globotriaosylceramide (R05963, EC 3.2.1.52). Catalysed by hexosaminidase: ERH_0223, ERH_0224, ERH_0737.
GM3 <=> GM2. GM2 + H2O <=> GM3 + N-Acetyl-D-galactosamine (R06004, EC 3.2.1.52). Catalysed by hexosaminidase: ERH_0223, ERH_0224, ERH_0737.
CDP-diacylglycerol <=> Phosphatidylglycerophosphate. CDP-diacylglycerol + sn-Glycerol 3-phosphate <=> CMP + Phosphatidylglycerophosphate (R01801, EC 2.7.8.5). Catalysed by CDP-diacylglycerol---glycerol-3-phosphate 3-phosphatidyltransferase: pgsA (ERH_0662).
Cardiolipin <=> Phosphatidylglycerol. 2 Phosphatidylglycerol <=> Cardiolipin + Glycerol (R07390, EC 2.7.8.-). Catalysed by cardiolipin synthase A/B: cls (ERH_0333).
D-Glucose 6-phosphate <=> D-Glucose. ATP + D-Glucose <=> ADP + D-Glucose 6-phosphate (R00299, EC 2.7.1.2). Catalysed by glucokinase: glk.1, glk.2.
D-Glucose 6-phosphate <=> D-Fructose 6-phosphate (R00771, EC 5.3.1.9). Catalysed by glucose-6-phosphate isomerase: pgi.
Lactosylceramide <=> Glucosylceramide. Lactosylceramide + H2O <=> Glucosylceramide + D-Galactose (R03355, EC 3.2.1.23). Catalysed by beta-galactosidase: ERH_0780.
Lactosylceramide sulfate <=> Gangliotriaosylceramide-II3 sulfate. Gangliotriaosylceramide-II3 sulfate + H2O <=> Lactosylceramide sulfate + N-Acetyl-D-galactosamine (R12963, EC 3.2.1.52). Catalysed by hexosaminidase: ERH_0223, ERH_0224, ERH_0737.
Cys-Gly <=> Glycine + L-Cysteine. Cys-Gly + H2O <=> L-Cysteine + Glycine (R00899, EC 3.4.13.-). Catalysed by dipeptidase D: pepD (ERH_0679).
R-S-Cysteinylglycine <=> S-Substituted L-cysteine. R-S-Cysteinylglycine + H2O <=> S-Substituted L-cysteine + Glycine (R04951, EC 3.4.13.-). Catalysed by dipeptidase D: pepD.
Peptide <=> L-Proline. Peptide + H2O <=> L-Proline + Peptide (R00135, EC 3.4.11.5). Catalysed by proline iminopeptidase: pip (ERH_0772).
4-Hydroxy-2-oxoglutarate <=> Glyoxylate. 4-Hydroxy-2-oxoglutarate <=> Pyruvate + Glyoxylate (R00470, EC 4.1.3.42). Catalysed by 2-dehydro-3-deoxyphosphogluconate aldolase / (4S)-4-hydroxy-2-oxoglutarate aldolase: ERH_1223.
L-Asparagine <=> L-Aspartate. ATP + L-Aspartate + Ammonia <=> AMP + Diphosphate + L-Asparagine (R00483, EC 6.3.1.1). Catalysed by aspartate--ammonia ligase: asnA (ERH_1353).
ITP <=> IMP. ITP + H2O <=> IMP + Diphosphate (R00720, EC 3.6.1.66). Catalysed by XTP/dITP diphosphohydrolase: ERH_0545.
Ethanol <=> Acetaldehyde. Ethanol + NAD+ <=> Acetaldehyde + NADH + H+ (R00754, EC 1.1.1.1). Catalysed by acetaldehyde dehydrogenase / alcohol dehydrogenase: ERH_1346.
D-Ribose <=> D-Ribose 5-phosphate. ATP + D-Ribose <=> ADP + D-Ribose 5-phosphate (R01051, EC 2.7.1.15). Catalysed by ribokinase: rbsK (ERH_1481).
ADP-ribose <=> D-Ribose 5-phosphate. ADP-ribose + H2O <=> AMP + D-Ribose 5-phosphate (R01054, EC 3.6.1.13, 3.6.1.-). Catalysed by ADP-ribose diphosphatase: nudF (ERH_1695).
Butanal <=> Butanoyl-CoA. Butanal + CoA + NAD+ <=> Butanoyl-CoA + NADH + H+ (R01172, EC 1.2.1.10). Catalysed by acetaldehyde dehydrogenase / alcohol dehydrogenase: ERH_1346.
Butanoylphosphate <=> Butanoyl-CoA. Butanoyl-CoA + Orthophosphate <=> CoA + Butanoylphosphate (R01174, EC 2.3.1.19). Catalysed by phosphate butyryltransferase: ptb (ERH_1405).
Butanoylphosphate <=> Butanoic acid. ATP + Butanoic acid <=> ADP + Butanoylphosphate (R01688, EC 2.7.2.7). Catalysed by butyrate kinase: buk (ERH_1404).
(R)-S-Lactoylglutathione <=> (R)-Lactate. (R)-S-Lactoylglutathione + H2O <=> Glutathione + (R)-Lactate (R01736, EC 3.1.2.6). Catalysed by hydroxyacylglutathione hydrolase: ERH_0963.
Imidazole-4-acetaldehyde <=> Imidazole-4-acetate. Imidazole-4-acetaldehyde + NAD+ + H2O <=> Imidazole-4-acetate + NADH + H+ (R04065, EC 1.2.1.3). Catalysed by aldehyde dehydrogenase (NAD+): aldH.
Nicotinamide-beta-riboside <=> Nicotinamide. Nicotinamide-beta-riboside + Orthophosphate <=> Nicotinamide + alpha-D-Ribose 1-phosphate (R02294, EC 2.4.2.1). Catalysed by purine-nucleoside phosphorylase: deoD.
Nicotinamide D-ribonucleotide <=> NAD+. ATP + Nicotinamide D-ribonucleotide <=> Diphosphate + NAD+ (R00137, EC 2.7.7.18). Catalysed by nicotinate-nucleotide adenylyltransferase: nadD.
Deoxycytidine <=> Deoxyuridine. Deoxycytidine + H2O <=> Deoxyuridine + Ammonia (R02485, EC 3.5.4.5). Catalysed by cytidine deaminase: cdd.
Deoxyuridine <=> dUMP. ATP + Deoxyuridine <=> ADP + dUMP (R02099, EC 2.7.1.21). Catalysed by thymidine kinase: tdk.
Deoxyuridine <=> Uracil. Deoxyuridine + Orthophosphate <=> Uracil + 2-Deoxy-D-ribose 1-phosphate (R02484, EC 2.4.2.2, 2.4.2.1). Catalysed by pyrimidine-nucleoside phosphorylase: pdp; purine-nucleoside phosphorylase: deoD.
Mannitol <=> D-Mannitol 1-phosphate. Protein N(pi)-phospho-L-histidine + Mannitol <=> Protein histidine + D-Mannitol 1-phosphate (R02704, EC 2.7.1.197). Catalysed by mannitol PTS system EIIA component: ulaC.
beta-D-Fructose 6-phosphate <=> alpha-D-Glucose 6-phosphate. alpha-D-Glucose 6-phosphate <=> beta-D-Fructose 6-phosphate (R02740, EC 5.3.1.9). Catalysed by glucose-6-phosphate isomerase: pgi.
2-Deoxy-D-ribose 1-phosphate <=> 2-Deoxy-D-ribose 5-phosphate (R02749, EC 5.4.2.7). Catalysed by phosphopentomutase: deoB.
2-Deoxy-D-ribose 5-phosphate <=> D-Glyceraldehyde 3-phosphate. 2-Deoxy-D-ribose 5-phosphate <=> D-Glyceraldehyde 3-phosphate + Acetaldehyde (R01066, EC 4.1.2.4). Catalysed by deoxyribose-phosphate aldolase: deoC (ERH_0988).
2-Deoxy-D-ribose 5-phosphate <=> Deoxyribose. 2-Deoxy-D-ribose 5-phosphate + ADP <=> Deoxyribose + ATP (R02750, EC 2.7.1.15). Catalysed by ribokinase: rbsK.
UDP-N-acetylmuramoyl-L-alanine <=> UDP-N-acetylmuramoyl-L-alanyl-D-glutamate. ATP + UDP-N-acetylmuramoyl-L-alanine + D-Glutamate <=> ADP + Orthophosphate + UDP-N-acetylmuramoyl-L-alanyl-D-glutamate (R02783, EC 6.3.2.9). Catalysed by UDP-N-acetylmuramoylalanine--D-glutamate ligase: murD (ERH_0530).
UDP-N-acetylmuramoyl-L-alanyl-gamma-D-glutamyl-L-lysine <=> UDPMurNAc(oyl-L-Ala-D-gamma-Glu-L-Lys-D-Ala-D-Ala). ATP + UDP-N-acetylmuramoyl-L-alanyl-gamma-D-glutamyl-L-lysine + D-Alanyl-D-alanine <=> ADP + Orthophosphate + UDPMurNAc(oyl-L-Ala-D-gamma-Glu-L-Lys-D-Ala-D-Ala) (R04573, EC 6.3.2.10). Catalysed by UDP-N-acetylmuramoyl-tripeptide--D-alanyl-D-alanine ligase: murF.
UDPMurNAc(oyl-L-Ala-D-gamma-Glu-L-Lys-D-Ala-D-Ala) <=> MurAc(oyl-L-Ala-D-gamma-Glu-L-Lys-D-Ala-D-Ala)-diphospho-undecaprenol. UDPMurNAc(oyl-L-Ala-D-gamma-Glu-L-Lys-D-Ala-D-Ala) + di-trans,poly-cis-Undecaprenyl phosphate <=> UMP + MurAc(oyl-L-Ala-D-gamma-Glu-L-Lys-D-Ala-D-Ala)-diphospho-undecaprenol (R05629, EC 2.7.8.13). Catalysed by phospho-N-acetylmuramoyl-pentapeptide-transferase: mraY.
MurAc(oyl-L-Ala-D-gamma-Glu-L-Lys-D-Ala-D-Ala)-diphospho-undecaprenol <=> Undecaprenyl-diphospho-N-acetylmuramoyl-(N-acetylglucosamine)-L-alanyl-gamma-D-glutamyl-L-lysyl-D-alanyl-D-alanine. MurAc(oyl-L-Ala-D-gamma-Glu-L-Lys-D-Ala-D-Ala)-diphospho-undecaprenol + UDP-N-acetyl-alpha-D-glucosamine <=> Undecaprenyl-diphospho-N-acetylmuramoyl-(N-acetylglucosamine)-L-alanyl-gamma-D-glutamyl-L-lysyl-D-alanyl-D-alanine + UDP (R05662, EC 2.4.1.227). Catalysed by UDP-N-acetylglucosamine--N-acetylmuramyl-(pentapeptide) pyrophosphoryl-undecaprenol N-acetylglucosamine transferase: murG.
XTP <=> Xanthosine 5'-phosphate. XTP + H2O <=> Xanthosine 5'-phosphate + Diphosphate (R02720, EC 3.6.1.66). Catalysed by XTP/dITP diphosphohydrolase: ERH_0545.
Pantetheine <=> Pantetheine 4'-phosphate. ATP + Pantetheine <=> ADP + Pantetheine 4'-phosphate (R02971, EC 2.7.1.33). Catalysed by type III pantothenate kinase: coaX.1, coaX.2.
3-Mercaptolactate <=> Mercaptopyruvate. 3-Mercaptolactate + NAD+ <=> Mercaptopyruvate + NADH + H+ (R03104, EC 1.1.1.27). Catalysed by L-lactate dehydrogenase: ldh.
UDP-N-acetylmuramoyl-L-alanine <=> UDP-N-acetylmuramate. ATP + UDP-N-acetylmuramate + L-Alanine <=> ADP + Orthophosphate + UDP-N-acetylmuramoyl-L-alanine (R03193, EC 6.3.2.8). Catalysed by UDP-N-acetylmuramate--alanine ligase: murC (ERH_0557).
4-Trimethylammoniobutanal <=> 4-Trimethylammoniobutanoate. 4-Trimethylammoniobutanal + NAD+ + H2O <=> 4-Trimethylammoniobutanoate + NADH + H+ (R03283, EC 1.2.1.3). Catalysed by aldehyde dehydrogenase (NAD+): aldH.
2',3'-Cyclic AMP <=> 3'-AMP. 2',3'-Cyclic AMP + H2O <=> 3'-AMP (R03537, EC 3.1.4.16). Catalysed by 2',3'-cyclic-nucleotide 2'-phosphodiesterase / 3'-nucleotidase: ushA.1 (ERH_0424); 2',3'-cyclic-nucleotide 2'-phosphodiesterase: ERH_0665.
3'-AMP <=> Adenosine. 3'-AMP + H2O <=> Adenosine + Orthophosphate (R01562, EC 3.1.3.6). Catalysed by 2',3'-cyclic-nucleotide 2'-phosphodiesterase / 3'-nucleotidase: ushA.1.
2',3'-Cyclic UMP <=> 3'-UMP. 2',3'-Cyclic UMP + H2O <=> 3'-UMP (R03538, EC 3.1.4.16). Catalysed by 2',3'-cyclic-nucleotide 2'-phosphodiesterase / 3'-nucleotidase: ushA.1; 2',3'-cyclic-nucleotide 2'-phosphodiesterase: ERH_0665.
3'-UMP <=> Uridine. 3'-UMP + H2O <=> Uridine + Orthophosphate (R01877, EC 3.1.3.6). Catalysed by 2',3'-cyclic-nucleotide 2'-phosphodiesterase / 3'-nucleotidase: ushA.1.
Carbamate <=> Carbamoyl phosphate. ATP + Carbamate <=> ADP + Carbamoyl phosphate (R01395, EC 2.7.2.2, 6.3.5.5). Catalysed by carbamate kinase: arcC; carbamoyl-phosphate synthase large subunit: ERH_1445.
D-Allose 6-phosphate <=> D-Allulose 6-phosphate (R09030, EC 5.3.1.6). Catalysed by ribose 5-phosphate isomerase B: rpiB.
L-Selenocysteine <=> L-Alanine + Hydrogen selenide. L-Selenocysteine + Reduced acceptor <=> Hydrogen selenide + L-Alanine + Acceptor (R03599, EC 4.4.1.16). Catalysed by cysteine desulfurase / selenocysteine lyase: sufS (ERH_0498).
Glutaminyl-tRNA <=> L-Glutamyl-tRNA(Gln). Glutaminyl-tRNA + L-Glutamate + Orthophosphate + ADP <=> L-Glutamyl-tRNA(Gln) + L-Glutamine + ATP + H2O (R03905, EC 6.3.5.7). Catalysed by aspartyl-tRNA(Asn)/glutamyl-tRNA(Gln) amidotransferase subunit A: gatA (ERH_0341); aspartyl-tRNA(Asn)/glutamyl-tRNA(Gln) amidotransferase subunit B: gatB (ERH_0342); aspartyl-tRNA(Asn)/glutamyl-tRNA(Gln) amidotransferase subunit C: gatC (ERH_0340).
L-Glutamyl-tRNA(Gln) <=> L-Glutamate. ATP + L-Glutamate + tRNA(Gln) <=> AMP + Diphosphate + L-Glutamyl-tRNA(Gln) (R03651, EC 6.1.1.24). Catalysed by nondiscriminating glutamyl-tRNA synthetase: gltX.
2',3'-Cyclic CMP <=> 3'-CMP. 2',3'-Cyclic CMP + H2O <=> 3'-CMP (R03929, EC 3.1.4.16). Catalysed by 2',3'-cyclic-nucleotide 2'-phosphodiesterase / 3'-nucleotidase: ushA.1; 2',3'-cyclic-nucleotide 2'-phosphodiesterase: ERH_0665.
3'-CMP <=> Cytidine. 3'-CMP + H2O <=> Cytidine + Orthophosphate (R02370, EC 3.1.3.6). Catalysed by 2',3'-cyclic-nucleotide 2'-phosphodiesterase / 3'-nucleotidase: ushA.1.
Globoside <=> alpha-D-Galactosyl-(1->4)-beta-D-galactosyl-(1->4)-beta-D-glucosyl-(1<->1)-ceramide. alpha-D-Galactosyl-(1->4)-beta-D-galactosyl-(1->4)-beta-D-glucosyl-(1<->1)-ceramide + N-Acetyl-D-galactosamine <=> Globoside + H2O (R04184, EC 3.2.1.52). Catalysed by hexosaminidase: ERH_0223, ERH_0224, ERH_0737.
N-Acetyl-D-galactosaminyl-(N-acetylneuraminyl)-D-galactosyl-D-glucosylceramide <=> GM3. N-Acetyl-D-galactosaminyl-(N-acetylneuraminyl)-D-galactosyl-D-glucosylceramide + H2O <=> GM3 + N-Acetyl-D-galactosamine (R04586, EC 3.2.1.52). Catalysed by hexosaminidase: ERH_0223, ERH_0224, ERH_0737.
GM3 <=> Lactosylceramide. Lactosylceramide + N-Acetylneuraminate <=> GM3 + H2O (R03491, EC 3.2.1.18). Catalysed by sialidase-1: nanH.1.
5-Hydroxyindoleacetaldehyde <=> 5-Hydroxyindoleacetate. 5-Hydroxyindoleacetaldehyde + NAD+ + H2O <=> 5-Hydroxyindoleacetate + H+ + NADH (R04903, EC 1.2.1.3). Catalysed by aldehyde dehydrogenase (NAD+): aldH.
L-Selenocystathionine <=> Selenohomocysteine. L-Selenocystathionine + H2O <=> Selenohomocysteine + Ammonia + Pyruvate (R04941, EC 4.4.1.13). Catalysed by cysteine-S-conjugate beta-lyase: ERH_1231, ERH_1325.
L-Selenomethionine <=> Selenomethionyl-tRNA(Met). ATP + L-Selenomethionine + tRNA(Met) <=> AMP + Diphosphate + Selenomethionyl-tRNA(Met) (R04773, EC 6.1.1.10). Catalysed by methionyl-tRNA synthetase: metG (ERH_1686).
GA2 <=> Lactosylceramide. GA2 + H2O <=> Lactosylceramide + N-Acetyl-D-galactosamine (R03492, EC 3.2.1.52). Catalysed by hexosaminidase: ERH_0223, ERH_0224, ERH_0737.
2',3'-Cyclic GMP <=> Guanosine 3'-phosphate. 2',3'-Cyclic GMP + H2O <=> Guanosine 3'-phosphate (R05135, EC 3.1.4.16). Catalysed by 2',3'-cyclic-nucleotide 2'-phosphodiesterase / 3'-nucleotidase: ushA.1; 2',3'-cyclic-nucleotide 2'-phosphodiesterase: ERH_0665.
Guanosine 3'-phosphate <=> Guanosine. Guanosine 3'-phosphate + H2O <=> Guanosine + Orthophosphate (R02148, EC 3.1.3.6). Catalysed by 2',3'-cyclic-nucleotide 2'-phosphodiesterase / 3'-nucleotidase: ushA.1.
trans-3-Chloroacrylic acid <=> trans-3-Chloroallyl aldehyde. trans-3-Chloroallyl aldehyde + H2O <=> trans-3-Chloroacrylic acid + 2 H+ (R05237, EC 1.2.1.3). Catalysed by aldehyde dehydrogenase (NAD+): aldH.
trans-3-Chloroallyl aldehyde <=> trans-3-Chloro-2-propene-1-ol. trans-3-Chloro-2-propene-1-ol + NAD+ <=> trans-3-Chloroallyl aldehyde + NADH + H+ (R05233, EC 1.1.1.1). Catalysed by acetaldehyde dehydrogenase / alcohol dehydrogenase: ERH_1346.
cis-3-Chloroacrylic acid <=> cis-3-Chloroallyl aldehyde. cis-3-Chloroallyl aldehyde + H2O <=> cis-3-Chloroacrylic acid + 2 H+ (R05238, EC 1.2.1.3). Catalysed by aldehyde dehydrogenase (NAD+): aldH.
cis-3-Chloroallyl aldehyde <=> cis-3-Chloro-2-propene-1-ol. cis-3-Chloro-2-propene-1-ol + NAD+ <=> cis-3-Chloroallyl aldehyde + NADH + H+ (R05234, EC 1.1.1.1). Catalysed by acetaldehyde dehydrogenase / alcohol dehydrogenase: ERH_1346.
Chloroacetic acid <=> Chloroacetaldehyde. Chloroacetaldehyde + NAD+ + H2O <=> Chloroacetic acid + NADH + H+ (R05286, EC 1.2.1.3). Catalysed by aldehyde dehydrogenase (NAD+): aldH.
Chloroacetic acid <=> Glycolate. Chloroacetic acid + H2O <=> Glycolate + Hydrochloric acid (R05287, EC 3.8.1.2). Catalysed by 2-haloacid dehalogenase: ERH_1250.
4-Chlorocatechol <=> 5-Chloro-2-hydroxymuconic semialdehyde. 4-Chlorocatechol + Oxygen <=> 5-Chloro-2-hydroxymuconic semialdehyde (R05406, EC 1.13.11.2). Catalysed by catechol 2,3-dioxygenase: ERH_0031.
(R)-Lipoate <=> Lipoyl-AMP. ATP + (R)-Lipoate <=> Diphosphate + Lipoyl-AMP (R07770, EC 6.3.1.20). Catalysed by lipoate---protein ligase: lplA.
N-Acetyl-D-galactosamine <=> N-Acetyl-D-galactosamine 6-phosphate. N-Acetyl-D-galactosamine + Protein N(pi)-phospho-L-histidine <=> N-Acetyl-D-galactosamine 6-phosphate + Protein histidine (R08366, EC 2.7.1.-). Catalysed by N-acetylgalactosamine PTS system EIIA component: ERH_0286, ERH_1208; N-acetylgalactosamine PTS system EIIB component: ERH_0284, ERH_1221; N-acetylgalactosamine PTS system EIIC component: ERH_0283, ERH_1220; N-acetylgalactosamine PTS system EIID component: ERH_0282, ERH_1219.
D-Galactosamine <=> D-Galactosamine 6-phosphate. D-Galactosamine + Protein N(pi)-phospho-L-histidine <=> D-Galactosamine 6-phosphate + Protein histidine (R08367, EC 2.7.1.-). Catalysed by N-acetylgalactosamine PTS system EIIA component: ERH_0286, ERH_1208.
scyllo-Inositol <=> 2,4,6/3,5-Pentahydroxycyclohexanone. scyllo-Inositol + NADP+ <=> 2,4,6/3,5-Pentahydroxycyclohexanone + NADPH + H+ (R09954, EC 1.1.1.-). Catalysed by scyllo-inositol 2-dehydrogenase (NADP+): ERH_1680.
(R)-Lipoate <=> Enzyme N6-(lipoyl)lysine. ATP + (R)-Lipoate + [Lipoyl-carrier protein]-L-lysine <=> Protein N6-(lipoyl)lysine + AMP + Diphosphate (R11143, EC 6.3.1.20). Catalysed by lipoate---protein ligase: lplA.
(R)-Lipoate <=> Lipoylprotein. ATP + (R)-Lipoate + Glycine cleavage system H <=> Lipoylprotein + AMP + Diphosphate (R12433, EC 6.3.1.20). Catalysed by lipoate---protein ligase: lplA.
Dihydrolipoate <=> Dihydrolipoyl-AMP. ATP + Dihydrolipoate <=> Dihydrolipoyl-AMP + Diphosphate (R12434). Catalysed by lipoate---protein ligase: lplA.

Other genes on the map:
atpB (ERH_0365): ATP synthase F0, [K02108]
atpF (ERH_0367): ATP synthase F0, [K02109]
atpE (ERH_0366): ATP synthase F0, [K02110]
atpA (ERH_0369): ATP synthase F1, alpha subunit [K02111; EC 7.1.2.2, 7.2.2.1]
atpD (ERH_0371): ATP synthase F1, beta subunit [K02112; EC 7.1.2.2, 7.2.2.1]
atpH (ERH_0368): ATP synthase F1, delta subunit [K02113]
atpC (ERH_0372): ATP synthase F1, epsilon subunit [K02114]
atpG (ERH_0370): ATP synthase F1, gamma subunit [K02115]
ERH_1044: V-type ATPase, [K02117; EC 7.1.2.2, 7.2.2.1]
ERH_1043: V-type ATPase, [K02118]
ERH_1049: V-type ATPase, [K02119]
ERH_1042: V-type ATPase, [K02120]
subunit: V/A-type H+/Na+-transporting ATPase subunit D [K02120]
ERH_1048: V-type ATPase, I subunit [K02123]
ERH_1047: V-type ATPase, K subunit [K02124]
nagB (ERH_1206): glucosamine-6-phosphate deaminase [K02564; EC 3.5.99.6]
ERH_0658: penicillin-binding protein, 1A family [K05366; EC 2.4.99.28, 3.4.16.4]
dacC (ERH_0638): D-alanyl-D-alanine carboxypeptidase [K07258; EC 3.4.16.4]
ERH_0151: putative D-alanyl-D-alanine carboxypeptidase [K07260; EC 3.4.17.14]
ERH_1204: putative D-alanyl-D-alanine carboxypeptidase [K07260; EC 3.4.17.14]
pbpB (ERH_0528): penicillin-binding protein 2B [K08724]
pbpA (ERH_0965): penicillin-binding protein 2 [K21465]

Modules complete in this genome:
Cysteine biosynthesis, serine => cysteine (M00021)
C10-C20 isoprenoid biosynthesis, bacteria (M00364)
C1-unit interconversion, prokaryotes (M00140)
Glycolysis, core module involving three-carbon compounds (M00002)
PRPP biosynthesis, ribose-5P => PRPP (M00005)
Pentose phosphate pathway, oxidative phase, glucose-6P => ribulose-5P (M00006)
Glycolysis (Embden-Meyerhof pathway), glucose => pyruvate (M00001)
Proline biosynthesis, glutamate => proline (M00015)
Coenzyme A biosynthesis, pantothenate => CoA (M00120)
Ascorbate degradation, ascorbate => D-xylulose-5P (M00550)
F-type ATPase, prokaryotes and chloroplasts (M00157)
Phosphate acetyltransferase-acetate kinase pathway, acetyl-CoA => acetate (M00579)
Pyruvate oxidation, pyruvate => acetyl-CoA (M00307)
UDP-L-FucNAc biosynthesis, UDP-GlcNAc => UDP-L-FucNAc (M00923)
UDP-GlcNAc biosynthesis, prokaryotes, Fru-6P => UDP-GlcNAc (M00909)
UDP-MurNAc biosynthesis, Fru-6P => UDP-MurNAc (M00995)

Related pathways:
Glycolysis / Gluconeogenesis; Citrate cycle (TCA cycle); Pentose phosphate pathway; Pentose and glucuronate interconversions; Fructose and mannose metabolism; Galactose metabolism; Ascorbate and aldarate metabolism; Fatty acid degradation; Oxidative phosphorylation; Arginine biosynthesis; Purine metabolism; Pyrimidine metabolism; Alanine, aspartate and glutamate metabolism; Glycine, serine and threonine metabolism; Cysteine and methionine metabolism; Valine, leucine and isoleucine degradation; Lysine biosynthesis; Lysine degradation; Arginine and proline metabolism; Carbapenem biosynthesis; Chlorocyclohexane and chlorobenzene degradation; Benzoate degradation; Tryptophan metabolism; Taurine and hypotaurine metabolism; Selenocompound metabolism; Cyanoamino acid metabolism; D-Amino acid metabolism; Glutathione metabolism; Starch and sucrose metabolism; Other glycan degradation; Amino sugar and nucleotide sugar metabolism; Streptomycin biosynthesis; O-Antigen nucleotide sugar biosynthesis; Exopolysaccharide biosynthesis; Peptidoglycan biosynthesis; Teichoic acid biosynthesis; Glycerolipid metabolism; Inositol phosphate metabolism; Glycerophospholipid metabolism; Sphingolipid metabolism; Pyruvate metabolism; Xylene degradation; Chloroalkane and chloroalkene degradation; Naphthalene degradation; Glyoxylate and dicarboxylate metabolism; Propanoate metabolism; Butanoate metabolism; One carbon pool by folate; Methane metabolism; Carbon fixation by Calvin cycle; Other carbon fixation pathways; Thiamine metabolism; Riboflavin metabolism; Nicotinate and nicotinamide metabolism; Pantothenate and CoA biosynthesis; Biotin metabolism; Lipoic acid metabolism; Folate biosynthesis; Porphyrin metabolism; Terpenoid backbone biosynthesis; Nitrogen metabolism; Sulfur metabolism
